Valine, leucine and isoleucine biosynthesis in Proteus mirabilis HI4320
Subsystem of Proteus_mirabilis_HI4320_SEED_model (emmamglass/reconstructor), a genome-scale metabolic model of Proteus mirabilis HI4320. It holds 8 reactions and 6 genes.
The model file names no subsystems; reactions are grouped by the subsystem or pathway that their identifiers have in BiGG, VMH, KEGG or MetaCyc, so a group may be only a fragment of its pathway.

1. L-Valine:pyruvate aminotransferase, EC 2.6.1.66
   Pyruvate + L-Valine ⇌ L-Alanine + 3-Methyl-2-oxobutanoate  (cytosol_0)
   Genes: fig|529507.6.peg.2783

2. acetyl CoA 3 methyl 2 oxobutanoate C acetyltransferase thioester hydrolysing carboxymethyl forming, EC 2.3.3.13, 4.1.3.12
   H2O + Acetyl-CoA + 3-Methyl-2-oxobutanoate → CoA + H+ + 2-Isopropylmalate  (cytosol_0)
   Genes: fig|529507.6.peg.2033

3. 2-Isopropylmalate hydro-lyase, EC 4.2.1.33
   2-Isopropylmalate ⇌ H2O + 2-Isopropylmaleate  (cytosol_0)
   Genes: fig|529507.6.peg.2036 or fig|529507.6.peg.2035 or (fig|529507.6.peg.2035 and fig|529507.6.peg.2036)

4. 3-Isopropylmalate hydro-lyase, EC 4.2.1.33
   3-Isopropylmalate ⇌ H2O + 2-Isopropylmaleate  (cytosol_0)
   Genes: fig|529507.6.peg.2036 or fig|529507.6.peg.2035 or (fig|529507.6.peg.2036 and fig|529507.6.peg.2035)

5. 3-Isopropylmalate:NAD+ oxidoreductase, EC 1.1.1.85
   NAD + 3-Isopropylmalate ⇌ NADH + H+ + 2-isopropyl-3-oxosuccinate  (cytosol_0)
   Genes: fig|529507.6.peg.2034 or fig|529507.6.peg.2034

6. 2-Oxo-4-methyl-3-carboxypentanoate decarboxylation
   H+ + 2-isopropyl-3-oxosuccinate → CO2 + 4MOP  (cytosol_0)
   Genes: fig|529507.6.peg.2034

7. 2 3 Dihydroxy 3 methylpentanoate hydro lyase, EC 4.2.1.9
   2,3-Dihydroxy-3-methylvalerate → H2O + 3MOP  (cytosol_0)
   Genes: fig|529507.6.peg.3228

8. 2R 3S 3 methylmalate NAD plus oxidoreductase, EC 1.1.1.85
   NADH + CO2 + 2-Oxobutyrate ⇌ NAD + D-erythro-3-Methylmalate  (cytosol_0)
   Genes: fig|529507.6.peg.2034

Genes: fig|529507.6.peg.2033, fig|529507.6.peg.2783, fig|529507.6.peg.2036, fig|529507.6.peg.2035, fig|529507.6.peg.2034, fig|529507.6.peg.3228